One subsystem of Gut microbiome atlas model msp_1003, a genome-scale metabolic model of [Eubacterium] sp. CAG:841 (metagenomic species pangenome msp_1003): 4 reactions.
The model file names no subsystems; reactions are grouped by the subsystem or pathway that their identifiers have in BiGG, VMH, KEGG or MetaCyc, so a group may be only a fragment of its pathway.

reaction | equation | compartment | EC | gene rule | PMID
4-Nitrophenyl phosphate phosphohydrolase | H2O + 4-Nitrophenyl phosphate -> Phosphate + H+ + PNP | cytosol | 3.1.3.1, 3.1.3.2, 3.1.3.41 | - | -
NADPH:p-benzoquinone oxidoreductase | NADPH + H+ + Chinone -> NADP + Quinol | cytosol | 1.6.5.6, 1.6.5.2 | - | -
Acylamide aminohydrolase | H2O + Benzamide -> NH3 + Benzoate | cytosol | 3.5.1.4 | - | -
3-hydroxy-5-oxohexanoyl-CoA:acetate CoA-transferase | Acetyl-CoA + 3-Hydroxy-5-oxohexanoate <-> Acetate + 3-Hydroxy-5-oxohexanoyl-CoA | cytosol | 2.8.3.8 | - | -

Subsystem: Aminobenzoate degradation